# Ribosome biogenesis in eukaryotes - Pseudarthrobacter sp. So.54
KEGG pathway psso03008
Organism: Pseudarthrobacter sp. So.54 (Prokaryotes > Bacteria > Actinomycetota > Pseudarthrobacter)
Genes are placed on KEGG's reference pathway by orthology. The organism may not use every step.
Only part of this genome's gene assignments is listed here.
Class: Genetic Information Processing > Translation

[Genes]
* orn (ACOM2C_04970): oligoribonuclease [K13288; EC 3.1.-.-]
